# Biosynthesis of nucleotide sugars - Halomonas halophila
KEGG pathway hhao01250
Organism: Halomonas halophila (Prokaryotes > Bacteria > other Gammaproteobacteria > Halomonas)
Projected from a reference pathway through KEGG orthologs, so not all of it need apply to this organism.
Class: Pathway map

UDP-MurNAc biosynthesis, Fru-6P => UDP-MurNAc (module M00995, complete in this genome):
1) D-Fructose 6-phosphate => D-Glucosamine 6-phosphate. L-Glutamine + D-Fructose 6-phosphate <=> L-Glutamate + D-Glucosamine 6-phosphate (R00768, EC 2.6.1.16). Catalysed by glutamine---fructose-6-phosphate transaminase (isomerizing): glmS (QWG60_16575).
2) D-Glucosamine 6-phosphate => alpha-D-Glucosamine 1-phosphate. alpha-D-Glucosamine 1-phosphate <=> D-Glucosamine 6-phosphate (R02060, EC 5.4.2.10). Catalysed by phosphoglucosamine mutase: glmM (QWG60_15735).
3) alpha-D-Glucosamine 1-phosphate => N-Acetyl-alpha-D-glucosamine 1-phosphate. Acetyl-CoA + alpha-D-Glucosamine 1-phosphate <=> CoA + N-Acetyl-alpha-D-glucosamine 1-phosphate (R05332, EC 2.3.1.157). Catalysed by bifunctional UDP-N-acetylglucosamine pyrophosphorylase / glucosamine-1-phosphate N-acetyltransferase: glmU (QWG60_16580).
4) N-Acetyl-alpha-D-glucosamine 1-phosphate => UDP-N-acetyl-alpha-D-glucosamine. UTP + N-Acetyl-alpha-D-glucosamine 1-phosphate <=> Diphosphate + UDP-N-acetyl-alpha-D-glucosamine (R00416, EC 2.7.7.23). Catalysed by bifunctional UDP-N-acetylglucosamine pyrophosphorylase / glucosamine-1-phosphate N-acetyltransferase: glmU.
5) UDP-N-acetyl-alpha-D-glucosamine => UDP-N-acetyl-3-(1-carboxyvinyl)-D-glucosamine. Phosphoenolpyruvate + UDP-N-acetyl-alpha-D-glucosamine <=> UDP-N-acetyl-3-(1-carboxyvinyl)-D-glucosamine + Orthophosphate (R00660, EC 2.5.1.7). Catalysed by UDP-N-acetylglucosamine 1-carboxyvinyltransferase: murA (QWG60_11010).
6) UDP-N-acetyl-3-(1-carboxyvinyl)-D-glucosamine => UDP-N-acetylmuramate. UDP-N-acetylmuramate + NAD+ <=> UDP-N-acetyl-3-(1-carboxyvinyl)-D-glucosamine + NADH + H+ (R03191, EC 1.3.1.98). Catalysed by UDP-N-acetylmuramate dehydrogenase: murB (QWG60_10745). Alternatively: UDP-N-acetylmuramate + NADP+ <=> UDP-N-acetyl-3-(1-carboxyvinyl)-D-glucosamine + NADPH + H+ (R03192, EC 1.3.1.98). Catalysed by UDP-N-acetylmuramate dehydrogenase: murB.

ADP-LDmanHep biosynthesis, sedoheptulose-7P => ADP-LDmanHep (module M00064, complete in this genome):
1) Sedoheptulose 7-phosphate <=> D-glycero-beta-D-manno-Heptose 7-phosphate (R05645, EC 5.3.1.28). Catalysed by D-sedoheptulose 7-phosphate isomerase: QWG60_10935.
2) D-glycero-beta-D-manno-Heptose 7-phosphate => D-glycero-beta-D-manno-Heptose 1,7-bisphosphate. ATP + D-glycero-beta-D-manno-Heptose 7-phosphate <=> ADP + D-glycero-beta-D-manno-Heptose 1,7-bisphosphate (R05646, EC 2.7.1.167). Catalysed by D-beta-D-heptose 7-phosphate kinase / D-beta-D-heptose 1-phosphate adenosyltransferase: hldE (QWG60_00080).
3) D-glycero-beta-D-manno-Heptose 1,7-bisphosphate => D-glycero-beta-D-manno-Heptose 1-phosphate. D-glycero-beta-D-manno-Heptose 1,7-bisphosphate + H2O <=> D-glycero-beta-D-manno-Heptose 1-phosphate + Orthophosphate (R05647, EC 3.1.3.82). Catalysed by D-glycero-D-manno-heptose 1,7-bisphosphate phosphatase: gmhB (QWG60_00025).
4) D-glycero-beta-D-manno-Heptose 1-phosphate => ADP-D-glycero-beta-D-manno-heptose. ATP + D-glycero-beta-D-manno-Heptose 1-phosphate <=> Diphosphate + ADP-D-glycero-beta-D-manno-heptose (R05644, EC 2.7.7.70). Catalysed by D-beta-D-heptose 7-phosphate kinase / D-beta-D-heptose 1-phosphate adenosyltransferase: hldE.
5) ADP-D-glycero-beta-D-manno-heptose <=> ADP-L-glycero-beta-D-manno-heptose (R05176, EC 5.1.3.20). Catalysed by ADP-L-glycero-D-manno-heptose 6-epimerase: rfaD (QWG60_00040).

CMP-KDO biosynthesis, ribulose-5P => CMP-KDO (module M00063, complete in this genome):
1) D-Ribulose 5-phosphate => D-Arabinose 5-phosphate. D-Arabinose 5-phosphate <=> D-Ribulose 5-phosphate (R01530, EC 5.3.1.13). Catalysed by arabinose-5-phosphate isomerase: QWG60_11045.
2) D-Arabinose 5-phosphate => 3-Deoxy-D-manno-octulosonate 8-phosphate. 3-Deoxy-D-manno-octulosonate 8-phosphate + Orthophosphate <=> Phosphoenolpyruvate + D-Arabinose 5-phosphate + H2O (R03254, EC 2.5.1.55). Catalysed by 2-dehydro-3-deoxyphosphooctonate aldolase (KDO 8-P synthase): kdsA (QWG60_14205).
3) 3-Deoxy-D-manno-octulosonate 8-phosphate => 3-Deoxy-D-manno-octulosonate. 3-Deoxy-D-manno-octulosonate 8-phosphate + H2O <=> 3-Deoxy-D-manno-octulosonate + Orthophosphate (R03350, EC 3.1.3.45). Catalysed by 3-deoxy-D-manno-octulosonate 8-phosphate phosphatase (KDO 8-P phosphatase): QWG60_11050.
4) 3-Deoxy-D-manno-octulosonate => CMP-3-deoxy-D-manno-octulosonate. CTP + 3-Deoxy-D-manno-octulosonate <=> Diphosphate + CMP-3-deoxy-D-manno-octulosonate (R03351, EC 2.7.7.38). Catalysed by 3-deoxy-manno-octulosonate cytidylyltransferase (CMP-KDO synthetase): kdsB (QWG60_10755).

UDP-MurNAc biosynthesis, anhMurNAc => UDP-MurNAc (module M00996, complete in this genome):
1) 1,6-Anhydro-N-acetyl-beta-muramate => N-Acetylmuramic acid 6-phosphate. ATP + 1,6-Anhydro-N-acetyl-beta-muramate + H2O <=> ADP + N-Acetylmuramic acid 6-phosphate (R12755, EC 2.7.1.170). Catalysed by anhydro-N-acetylmuramic acid kinase: QWG60_15570.
2) N-Acetylmuramic acid 6-phosphate => N-Acetylmuramate. N-Acetylmuramic acid 6-phosphate + H2O <=> N-Acetylmuramate + Orthophosphate (R11785, EC 3.1.3.105). Catalysed by N-acetyl-D-muramate 6-phosphate phosphatase: QWG60_08315.
3) N-Acetylmuramate => N-Acetylmuramic acid alpha-1-phosphate. N-Acetylmuramate + ATP <=> N-Acetylmuramic acid alpha-1-phosphate + ADP (R11024, EC 2.7.1.221). Catalysed by N-acetylmuramate 1-kinase: QWG60_13120.
4) N-Acetylmuramic acid alpha-1-phosphate => UDP-N-acetylmuramate. N-Acetylmuramic acid alpha-1-phosphate + UTP <=> UDP-N-acetylmuramate + Diphosphate (R11025, EC 2.7.7.99). Catalysed by N-acetyl-alpha-D-muramate 1-phosphate uridylyltransferase: QWG60_13125.

UDP-Glc biosynthesis, Glc => UDP-Glc (module M00549, complete in this genome):
1) alpha-D-Glucose => alpha-D-Glucose 6-phosphate. ATP + alpha-D-Glucose <=> ADP + alpha-D-Glucose 6-phosphate (R01786, EC 2.7.1.2). Catalysed by glucokinase: glk (QWG60_03670).
2) alpha-D-Glucose 6-phosphate => D-Glucose 1-phosphate. D-Glucose 1-phosphate <=> alpha-D-Glucose 6-phosphate (R00959, EC 5.4.2.2). Catalysed by phosphoglucomutase: pgm (QWG60_09175); phosphomannomutase / phosphoglucomutase: QWG60_14605.
3) D-Glucose 1-phosphate => UDP-glucose. UTP + D-Glucose 1-phosphate <=> Diphosphate + UDP-glucose (R00289, EC 2.7.7.9). Catalysed by UTP--glucose-1-phosphate uridylyltransferase: galU (QWG60_08325).

UDP-QuiNAc biosynthesis, UDP-GlcNAc => UDP-QuiNAc (module M01009, complete in this genome):
1) UDP-N-acetyl-alpha-D-glucosamine => UDP-2-acetamido-4-dehydro-2,6-dideoxyglucose. UDP-N-acetyl-alpha-D-glucosamine <=> UDP-2-acetamido-4-dehydro-2,6-dideoxyglucose + H2O (R10266, EC 4.2.1.135). Catalysed by UDP-N-acetylglucosamine 4,6-dehydratase: QWG60_09085.
2) UDP-2-acetamido-4-dehydro-2,6-dideoxyglucose => UDP-2-acetamido-2,6-dideoxy-alpha-D-glucose. UDP-2-acetamido-4-dehydro-2,6-dideoxyglucose + NADPH + H+ <=> UDP-2-acetamido-2,6-dideoxy-alpha-D-glucose + NADP+ (R12556, EC 1.1.1.426). Catalysed by UDP-N-acetyl-alpha-D-quinovosamine dehydrogenase: QWG60_09130. Alternatively: UDP-2-acetamido-4-dehydro-2,6-dideoxyglucose + NADH + H+ <=> UDP-2-acetamido-2,6-dideoxy-alpha-D-glucose + NAD+ (R12760, EC 1.1.1.426). Catalysed by UDP-N-acetyl-alpha-D-quinovosamine dehydrogenase: QWG60_09130.

UDP-GlcA/GalA biosynthesis, UDP-Glc => UDP-GlcA => UDP-GalA (module M00999, complete in this genome):
1) UDP-glucose => UDP-glucuronate. UDP-glucose + H2O + 2 NAD+ <=> UDP-glucuronate + 2 NADH + 2 H+ (R00286, EC 1.1.1.22). Catalysed by UDPglucose 6-dehydrogenase: QWG60_04435, QWG60_08330, QWG60_09090.
2) UDP-glucuronate <=> UDP-D-galacturonate (R01385, EC 5.1.3.6). Catalysed by UDP-glucuronate 4-epimerase: QWG60_09045, QWG60_09120.

GDP-DDmanHep biosynthesis, sedoheptulose-7P => GDP-DDmanHep (module M01028, partly present):
1) Sedoheptulose 7-phosphate <=> D-glycero-alpha-D-manno-Heptose 7-phosphate (R09769, EC 5.3.1.28). Catalysed by D-sedoheptulose 7-phosphate isomerase: QWG60_10935.
2) D-glycero-alpha-D-manno-Heptose 7-phosphate => D-glycero-alpha-D-manno-Heptose 1,7-bisphosphate. Reaction R09770. No gene is listed for this step.
3) D-glycero-alpha-D-manno-Heptose 1,7-bisphosphate => D-glycero-alpha-D-manno-Heptose 1-phosphate. D-glycero-alpha-D-manno-Heptose 1,7-bisphosphate + H2O <=> D-glycero-alpha-D-manno-Heptose 1-phosphate + Orthophosphate (R09771, EC 3.1.3.83). Catalysed by D-glycero-D-manno-heptose 1,7-bisphosphate phosphatase: gmhB.
4) D-glycero-alpha-D-manno-Heptose 1-phosphate => GDP-D-glycero-alpha-D-manno-heptose. Reaction R09772. No gene is listed for this step.

Further reactions:
- CDP-4-dehydro-6-deoxy-D-glucose => CDP-4-dehydro-3,6-dideoxy-D-glucose. CDP-4-dehydro-3,6-dideoxy-D-glucose + NAD+ + H2O <=> CDP-4-dehydro-6-deoxy-D-glucose + NADH + H+ (R03391, EC 1.17.1.1). Catalysed by CDP-4-dehydro-6-deoxyglucose reductase, E3: QWG60_14380.
- CDP-4-dehydro-6-deoxy-D-glucose => CDP-4-dehydro-3,6-dideoxy-D-glucose. CDP-4-dehydro-3,6-dideoxy-D-glucose + NADP+ + H2O <=> CDP-4-dehydro-6-deoxy-D-glucose + NADPH + H+ (R03392, EC 1.17.1.1). Catalysed by CDP-4-dehydro-6-deoxyglucose reductase, E3: QWG60_14380.
- D-Mannose 6-phosphate <=> D-Mannose 1-phosphate (R01818, EC 5.4.2.8). Catalysed by phosphomannomutase / phosphoglucomutase: QWG60_14605.
- dTDP-4-dehydro-beta-L-rhamnose => dTDP-L-rhamnose. dTDP-L-rhamnose + NADP+ <=> dTDP-4-dehydro-beta-L-rhamnose + NADPH + H+ (R02777, EC 1.1.1.133). Catalysed by dTDP-4-dehydrorhamnose reductase: QWG60_15275.
- UDP-glucose <=> UDP-alpha-D-galactose (R00291, EC 5.1.3.2). Catalysed by UDP-glucose 4-epimerase: QWG60_00125.
- alpha-D-Glucose 6-phosphate <=> D-Fructose 6-phosphate (R13199, EC 5.3.1.9). Catalysed by glucose-6-phosphate isomerase: pgi (QWG60_04105), pgi (QWG60_15885).
- N-Acetyl-D-glucosamine => N-Acetyl-alpha-D-glucosamine 1-phosphate. N-Acetyl-D-glucosamine + ATP <=> N-Acetyl-alpha-D-glucosamine 1-phosphate + ADP (R08968, EC 2.7.1.162, 2.7.1.-). Catalysed by N-acetylmuramate 1-kinase: QWG60_13120.
- D-Fructose => D-Fructose 6-phosphate. ATP + D-Fructose <=> ADP + D-Fructose 6-phosphate (R00760, EC 2.7.1.4). Catalysed by fructokinase: QWG60_03655.

Modules complete in this genome:
- CMP-KDO biosynthesis, ribulose-5P => CMP-KDO (M00063)
- ADP-LDmanHep biosynthesis, sedoheptulose-7P => ADP-LDmanHep (M00064)
- UDP-Glc biosynthesis, Glc => UDP-Glc (M00549)
- UDP-GlcNAc biosynthesis, prokaryotes, Fru-6P => UDP-GlcNAc (M00909)
- UDP-MurNAc biosynthesis, Fru-6P => UDP-MurNAc (M00995)
- UDP-GlcA/GalA biosynthesis, UDP-Glc => UDP-GlcA => UDP-GalA (M00999)
- UDP-QuiNAc biosynthesis, UDP-GlcNAc => UDP-QuiNAc (M01009)
- UDP-MurNAc biosynthesis, anhMurNAc => UDP-MurNAc (M00996)
